One subsystem of GCF_022132425.1 (pascalaldo/bigg_models_data), a genome-scale metabolic model of an organism or community that the file does not name: 11 reactions and 9 genes.
The model file names no subsystems; reactions are grouped by the subsystem or pathway that their identifiers have in BiGG, VMH, KEGG or MetaCyc, so a group may be only a fragment of its pathway.

reaction | equation | compartment | EC | gene rule | PMID
Cardiolipin synthase (n-C16:0) | 2 Phosphatidylglycerol (dihexadecanoyl, n-C16:0) <=> Cardiolipin (tetrahexadecanoyl, n-C16:0) + Glycerol | cytosol | - | CLOINNGCF_022132425_09020 | -
CLS | CDP-1,2-dihexadecanoylglycerol + Phosphatidylglycerol (dihexadecanoyl, n-C16:0) <=> Cardiolipin (tetrahexadecanoyl, n-C16:0) + CMP + H+ | cytosol | - | - | -
Diacylglycerol kinase (n-C16:0) | 1,2-Diacyl-sn-glycerol (dihexadecanoyl, n-C16:0) + ATP => ADP + H+ + 1,2-dihexadecanoyl-sn-glycerol 3-phosphate | cytosol | 2.7.1.107 | CLOINNGCF_022132425_01420 | -
CDP-diacylglycerol synthetase (n-C16:0) | CTP + H+ + 1,2-dihexadecanoyl-sn-glycerol 3-phosphate => CDP-1,2-dihexadecanoylglycerol + Diphosphate | cytosol | 2.7.7.41 | CLOINNGCF_022132425_00665 or CLOINNGCF_022132425_09725 | -
Phosphatidylglycerol synthase (n-C16:0) | CDP-1,2-dihexadecanoylglycerol + Glycerol 3-phosphate => CMP + H+ + Phosphatidylglycerophosphate (dihexadecanoyl, n-C16:0) | cytosol | 2.7.8.5 | CLOINNGCF_022132425_12265 | -
Glycerol 3 phosphate dehydrogenase  NAD | Dihydroxyacetone phosphate + H+ + NADH <=> Glycerol 3-phosphate + NAD+ | cytosol | 1.1.1.8, 1.1.1.94 | CLOINNGCF_022132425_01275 or CLOINNGCF_022132425_02205 or CLOINNGCF_022132425_11305 | -
Phosphatidylglycerol phosphate phosphatase (periplasm, n-C16:0) | H2O + Phosphatidylglycerophosphate (dihexadecanoyl, n-C16:0) => Phosphatidylglycerol (dihexadecanoyl, n-C16:0) + Phosphate | periplasm | 3.1.3.27 | - | -
Cardiolipin synthase (periplasmic, n-C16:0) | 2 Phosphatidylglycerol (dihexadecanoyl, n-C16:0) <=> Cardiolipin (tetrahexadecanoyl, n-C16:0) + Glycerol | periplasm | - | - | -
Cardiolipin hydrolase (periplasm, n-C16:0) | Cardiolipin (tetrahexadecanoyl, n-C16:0) + H2O => H+ + 1,2-dihexadecanoyl-sn-glycerol 3-phosphate + Phosphatidylglycerol (dihexadecanoyl, n-C16:0) | periplasm | - | - | -
Phosphatidate phosphatase (periplasmic, n-C16:0) | H2O + 1,2-dihexadecanoyl-sn-glycerol 3-phosphate => 1,2-Diacyl-sn-glycerol (dihexadecanoyl, n-C16:0) + Phosphate | periplasm | 3.1.3.4 | - | -
Sulfite reductase | 5 H+ + 3 NADH + Sulfite => 3 H2O + Hydrogen sulfide + 3 NAD+ | cytosol | - | CLOINNGCF_022132425_13870 | -

Genes: CLOINNGCF_022132425_09020, CLOINNGCF_022132425_01420, CLOINNGCF_022132425_00665, CLOINNGCF_022132425_09725, CLOINNGCF_022132425_01275, CLOINNGCF_022132425_02205, CLOINNGCF_022132425_11305, CLOINNGCF_022132425_12265, CLOINNGCF_022132425_13870

Subsystem: Glycerophospholipid metabolism